AGORA2 Eubacterium sp 14 2: genome-scale metabolic model of Eubacterium sp 14 2 (version 2.01)
AGORA2 reconstructs the metabolism of human-associated microbes: drafts from KBase/ModelSEED refined with the DEMETER pipeline (Heinken et al. 2023, PMID 36658342).

The model has 1028 reactions, 963 metabolites and 640 genes. Metabolites by compartment: cytosol 852, extracellular space 111.

Subsystems (reactions, genes):
- Glycerophospholipid metabolism: 152, 20
- Exchange/demand reaction: 121, 111
- Transport, extracellular: 110, 69
- Fatty acid synthesis: 98, 12
- Nucleotide interconversion: 42, 23
- Cell wall biosynthesis: 29, 22
- Valine, leucine, and isoleucine metabolism: 24, 16
- Vitamin B12 metabolism: 23, 14
- Glycolysis/gluconeogenesis: 23, 27
- Folate metabolism: 19, 13
- Peptide metabolism: 18, 2
- Aminosugar metabolism: 17, 22
- Arginine and proline metabolism: 16, 16
- NAD metabolism: 16, 11
- Pyruvate metabolism: 14, 16
- Methionine and cysteine metabolism: 14, 18
- Terpenoid backbone biosynthesis: 14, 9
- Pentose phosphate pathway: 14, 22
- Starch and sucrose metabolism: 13, 15
- Ubiquinone and other terpenoid-quinone biosynthesis: 12, 0
- Glycine, serine, alanine, and threonine metabolism: 12, 13
- Pyrimidine synthesis: 12, 19
- Phenylalanine metabolism: 11, 12
- Pyrimidine catabolism: 11, 5
- CoA synthesis: 10, 6
- Purine synthesis: 10, 9
- Vitamin B2 metabolism: 10, 10
- Histidine metabolism: 10, 11
- Purine catabolism: 9, 6
- Tryptophan metabolism: 9, 8
- Fatty acid oxidation: 8, 10
- Alanine and aspartate metabolism: 8, 12
- Thiamine metabolism: 8, 11
- Lysine metabolism: 6, 7
- Pentose and glucuronate interconversions: 6, 5
- Propanoate metabolism: 5, 11
- Vitamin B6 metabolism: 5, 4
- Urea cycle: 5, 4
- Reactions with no subsystem: 5, 7
- Fructose and mannose metabolism: 5, 8
- Citric acid cycle: 5, 5
- Glutamate metabolism: 5, 10
- Glyoxylate and dicarboxylate metabolism: 5, 7
- Unassigned: 5, 5
- Nucleotide salvage pathway: 4, 3
- Heme synthesis: 4, 4
- Cholesterol metabolism: 4, 3
- Galactose metabolism: 4, 13
- Plant polysaccharide degradation: 4, 4
- Bile acid metabolism: 4, 1
- Lipopolysaccharide biosynthesis: 4, 6
- Biotin metabolism: 3, 5
- Tyrosine metabolism: 3, 5
- Butanoate metabolism: 2, 3
- Glutathione metabolism: 2, 2
- Drug metabolism: 2, 2
- Nucleotide sugar metabolism: 2, 2
- tRNA Charging: 2, 2
- ROS detoxification: 2, 2
- Beta-alanine metabolism: 1, 1
- Benzoate degradation: 1, 2
- Heparan sulfate degradation: 1, 4
- Tetrahydrobiopterin metabolism: 1, 1
- Inositol phosphate metabolism: 1, 1
- Squalene and cholesterol synthesis: 1, 1
- Oxidative phosphorylation: 1, 1
- Sulfur metabolism: 1, 1